Exchange/demand reaction in Erysipelotrichaceae nov ERR1203963
Subsystem of AGORA2 Erysipelotrichaceae nov ERR1203963, a genome-scale metabolic model of Erysipelotrichaceae nov ERR1203963, version 2.01. It holds 102 reactions and 108 genes.

reaction | equation | compartment | EC | gene rule | PMID
Demand for ATP, Cytosolic | ATP + H2O → ADP + H+ + phosphate | cytosol | - | - | -
DNA replication | → DNA replication | cytosol | - | ERR1203963.contigs.RAST.CDS.2245 and (ERR1203963.contigs.RAST.CDS.715 or ERR1203963.contigs.RAST.CDS.1528) and ERR1203963.contigs.RAST.CDS.554 and ERR1203963.contigs.RAST.CDS.2756 and ERR1203963.contigs.RAST.CDS.1939 and (ERR1203963.contigs.RAST.CDS.2262 or ERR1203963.contigs.RAST.CDS.1181) and ERR1203963.contigs.RAST.CDS.2889 and ERR1203963.contigs.RAST.CDS.2397 and ERR1203963.contigs.RAST.CDS.1943 and ERR1203963.contigs.RAST.CDS.1933 and ERR1203963.contigs.RAST.CDS.555 and ERR1203963.contigs.RAST.CDS.2755 and ERR1203963.contigs.RAST.CDS.1641 and unknown gene and ERR1203963.contigs.RAST.CDS.519 and ERR1203963.contigs.RAST.CDS.2246 and ERR1203963.contigs.RAST.CDS.1942 and ERR1203963.contigs.RAST.CDS.1930 and ERR1203963.contigs.RAST.CDS.2384 and unknown gene and (ERR1203963.contigs.RAST.CDS.2698 or ERR1203963.contigs.RAST.CDS.2408 or ERR1203963.contigs.RAST.CDS.2894) and ERR1203963.contigs.RAST.CDS.2091 and ERR1203963.contigs.RAST.CDS.1938 | -
Protein biosynthesis | → Protein biosynthesis | cytosol | - | unknown gene and ERR1203963.contigs.RAST.CDS.1647 and ERR1203963.contigs.RAST.CDS.1207 and ERR1203963.contigs.RAST.CDS.2090 and ERR1203963.contigs.RAST.CDS.689 and ERR1203963.contigs.RAST.CDS.1200 and ERR1203963.contigs.RAST.CDS.2400 and unknown genes and ERR1203963.contigs.RAST.CDS.1202 and ERR1203963.contigs.RAST.CDS.2186 and ERR1203963.contigs.RAST.CDS.367 and ERR1203963.contigs.RAST.CDS.1691 and ERR1203963.contigs.RAST.CDS.1208 and ERR1203963.contigs.RAST.CDS.113 and ERR1203963.contigs.RAST.CDS.2666 and ERR1203963.contigs.RAST.CDS.969 and ERR1203963.contigs.RAST.CDS.1925 and (ERR1203963.contigs.RAST.CDS.2427 or ERR1203963.contigs.RAST.CDS.1838) and ERR1203963.contigs.RAST.CDS.245 and ERR1203963.contigs.RAST.CDS.1936 and ERR1203963.contigs.RAST.CDS.1944 and ERR1203963.contigs.RAST.CDS.1660 and ERR1203963.contigs.RAST.CDS.1194 and ERR1203963.contigs.RAST.CDS.1204 and ERR1203963.contigs.RAST.CDS.1687 and ERR1203963.contigs.RAST.CDS.1692 and ERR1203963.contigs.RAST.CDS.265 and ERR1203963.contigs.RAST.CDS.1789 and ERR1203963.contigs.RAST.CDS.908 and ERR1203963.contigs.RAST.CDS.1192 and ERR1203963.contigs.RAST.CDS.19 and ERR1203963.contigs.RAST.CDS.2344 and ERR1203963.contigs.RAST.CDS.1193 and ERR1203963.contigs.RAST.CDS.1213 and ERR1203963.contigs.RAST.CDS.1199 and ERR1203963.contigs.RAST.CDS.1190 and ERR1203963.contigs.RAST.CDS.1027 and ERR1203963.contigs.RAST.CDS.1214 and ERR1203963.contigs.RAST.CDS.1790 and ERR1203963.contigs.RAST.CDS.112 and ERR1203963.contigs.RAST.CDS.2392 and ERR1203963.contigs.RAST.CDS.1154 and ERR1203963.contigs.RAST.CDS.1212 and ERR1203963.contigs.RAST.CDS.1210 and ERR1203963.contigs.RAST.CDS.2760 and (ERR1203963.contigs.RAST.CDS.624 or ERR1203963.contigs.RAST.CDS.163) and ERR1203963.contigs.RAST.CDS.1251 and ERR1203963.contigs.RAST.CDS.360 and ERR1203963.contigs.RAST.CDS.1203 and ERR1203963.contigs.RAST.CDS.1198 and ERR1203963.contigs.RAST.CDS.1686 and ERR1203963.contigs.RAST.CDS.1461 and unknown gene and ERR1203963.contigs.RAST.CDS.2388 and ERR1203963.contigs.RAST.CDS.1201 and ERR1203963.contigs.RAST.CDS.1685 and ERR1203963.contigs.RAST.CDS.1834 and ERR1203963.contigs.RAST.CDS.1262 and ERR1203963.contigs.RAST.CDS.1209 and unknown gene and ERR1203963.contigs.RAST.CDS.993 and ERR1203963.contigs.RAST.CDS.1218 and ERR1203963.contigs.RAST.CDS.359 and ERR1203963.contigs.RAST.CDS.1217 and ERR1203963.contigs.RAST.CDS.2092 and unknown gene and ERR1203963.contigs.RAST.CDS.1649 and ERR1203963.contigs.RAST.CDS.1205 and ERR1203963.contigs.RAST.CDS.2343 and ERR1203963.contigs.RAST.CDS.1215 and ERR1203963.contigs.RAST.CDS.2351 and ERR1203963.contigs.RAST.CDS.152 and ERR1203963.contigs.RAST.CDS.2670 and ERR1203963.contigs.RAST.CDS.1206 and ERR1203963.contigs.RAST.CDS.1211 and ERR1203963.contigs.RAST.CDS.1216 | -
RNA transcription | → RNA transcription | cytosol | - | unknown gene and ERR1203963.contigs.RAST.CDS.1690 and ERR1203963.contigs.RAST.CDS.1945 and ERR1203963.contigs.RAST.CDS.1762 and ERR1203963.contigs.RAST.CDS.2391 and ERR1203963.contigs.RAST.CDS.185 and unknown genes and ERR1203963.contigs.RAST.CDS.2410 and ERR1203963.contigs.RAST.CDS.2829 and ERR1203963.contigs.RAST.CDS.1689 and ERR1203963.contigs.RAST.CDS.1529 and ERR1203963.contigs.RAST.CDS.1191 | -
Boundary reactions, cytosol, leaves the system: 4-Hydroxy-benzyl alcohol; 5-deoxyribose; Hydroquinone.
Boundary reactions, cytosol, both ways: 4,5-dihydroxy-2,3-pentanedione; Produced biomass; Peptidoglycan polymer (n-1 subunits).
Boundary reactions, extracellular space, both ways: meso-2,6-Diaminoheptanedioate; Acetaldehyde; N-acetyl-D-glucosamine; L-alanine; L-alanyl-L-aspartate; L-alanyl-L-glutamine; L-alanyl-L-glutamate; L-alanylglycine; L-alanyl-L-histidine; L-alanyl-L-leucine; L-alanyl-L-threonine; Arbutin; Biotin; calcium(2+); Cadmium; cellobiose; L-cysteinylglycine; Chloride; Carbon dioxide; Co2+; chromate; Cu2+; Ethanol; Fe2+; Fe3+; Folate; Formate; D-Fructose; D-Galactose; galactitol; D-Glucosamine; D-glucose; L-glutamine; L-glutamate; Glycyl-L-asparagine; Glycyl-L-aspartate; Glycerol 3-phosphate; Gly-Cys; Glycyl-L-glutamine; Glycyl-L-glutamate; Glycylleucine; Glycyl-L-methionine; Glycylphenylalanine; Glycylproline; Glycyl-L-tyrosine; proton; Water; Hg2+; Hypoxanthine; L-isoleucine; potassium; D-lactate; L-lactate; Lactose; L-leucine; Maltose; D-Mannose; D-Methionine; L-methionine; L-methionyl-L-alanine; L-methionine-R-sulfoxide; L-Methionine Sulfoxide; magnesium; Mn2+; D-Mannitol; Menaquinone 7; Sodium; Ammonium; NMN; O2; Lead; L-phenylalanine; Protoheme; hydrogenphosphate; (R)-Pantothenate; Putrescine; Riboflavin; Salicin; D-glucitol; L-serine; Siroheme; sulfate; Spermidine; Stachyose; Succinate; Sucrose; Thiamin; Trehalose; L-tyrosine; L-valine; Xanthine; Zinc.